Biosynthesis of amino acids - Segniliparus rotundus
KEGG pathway srt01230
Organism: Segniliparus rotundus (Prokaryotes > Bacteria > Actinomycetota > Segniliparus)
Projected from a reference pathway through KEGG orthologs, so not all of it need apply to this organism.
Class: Pathway map

This map presents a modular architecture of the biosynthesis pathways of twenty amino acids, which may be viewed as consisting of the core part and its extensions. The core part is the KEGG module for conversion of three-carbon compounds from glyceraldehyde-3P to pyruvate, together with the pathways around serine and glycine. This KEGG module is the most conserved one in the KEGG MODULE database and is found in almost all the completely sequenced genomes. The extensions are the pathways containing the reaction modules RM001, RM033, RM032, and RM002 for biosynthesis of branched-chain amino acids (left) and basic amino acids (bottom), and the pathways for biosynthesis of histidine and aromatic amino acids (top right). It is interesting to note that the so-called essential amino acids that cannot be synthesized in human and other organisms generally appear in these extensions. Furthermore, the bottom extension of basic amino acids appears to be most divergent containing multiple pathways for lysine biosynthesis and multiple gene sets for arginine biosynthesis.

Valine/isoleucine biosynthesis, pyruvate => valine / 2-oxobutanoate => isoleucine (module M00019, complete in this genome)
(1) Pyruvate => (S)-2-Acetolactate. (S)-2-Acetolactate + CO2 <=> 2 Pyruvate (R00226, EC 2.2.1.6). Catalysed by acetolactate synthase I/II/III large subunit: Srot_2015; acetolactate synthase I/III small subunit: Srot_2014.
(2) (S)-2-Acetolactate <=> 3-Hydroxy-3-methyl-2-oxobutanoic acid (R05071, EC 1.1.1.86). Catalysed by ketol-acid reductoisomerase: Srot_2013.
(3) 3-Hydroxy-3-methyl-2-oxobutanoic acid => (R)-2,3-Dihydroxy-3-methylbutanoate. (R)-2,3-Dihydroxy-3-methylbutanoate + NADP+ <=> 3-Hydroxy-3-methyl-2-oxobutanoic acid + NADPH + H+ (R04440, EC 1.1.1.86). Catalysed by ketol-acid reductoisomerase: Srot_2013.
- Alternative to steps 2-3: (S)-2-Acetolactate => (R)-2,3-Dihydroxy-3-methylbutanoate. (R)-2,3-Dihydroxy-3-methylbutanoate + NADP+ <=> (S)-2-Acetolactate + NADPH + H+ (R04439, EC 1.1.1.86). Catalysed by ketol-acid reductoisomerase: Srot_2013.
(4) (R)-2,3-Dihydroxy-3-methylbutanoate => 3-Methyl-2-oxobutanoic acid. (R)-2,3-Dihydroxy-3-methylbutanoate <=> 3-Methyl-2-oxobutanoic acid + H2O (R04441, EC 4.2.1.9). Catalysed by dihydroxy-acid dehydratase: Srot_1142.
(5) 3-Methyl-2-oxobutanoic acid <=> L-Valine. L-Valine + 2-Oxoglutarate <=> 3-Methyl-2-oxobutanoic acid + L-Glutamate (R01214, EC 2.6.1.42). Catalysed by branched-chain amino acid aminotransferase: Srot_1051.
(6) New starting compound: 2-Oxobutanoate => (S)-2-Aceto-2-hydroxybutanoate. Pyruvate + 2-Oxobutanoate <=> (S)-2-Aceto-2-hydroxybutanoate + CO2 (R08648, EC 2.2.1.6). Catalysed by acetolactate synthase I/II/III large subunit: Srot_2015; acetolactate synthase I/III small subunit: Srot_2014.
(7) (S)-2-Aceto-2-hydroxybutanoate <=> (R)-3-Hydroxy-3-methyl-2-oxopentanoate (R05069, EC 1.1.1.86). Catalysed by ketol-acid reductoisomerase: Srot_2013.
(8) (R)-3-Hydroxy-3-methyl-2-oxopentanoate => (R)-2,3-Dihydroxy-3-methylpentanoate. (R)-2,3-Dihydroxy-3-methylpentanoate + NADP+ <=> (R)-3-Hydroxy-3-methyl-2-oxopentanoate + NADPH + H+ (R05068, EC 1.1.1.86). Catalysed by ketol-acid reductoisomerase: Srot_2013.
(9) (R)-2,3-Dihydroxy-3-methylpentanoate => (S)-3-Methyl-2-oxopentanoic acid. (R)-2,3-Dihydroxy-3-methylpentanoate <=> (S)-3-Methyl-2-oxopentanoic acid + H2O (R05070, EC 4.2.1.9). Catalysed by dihydroxy-acid dehydratase: Srot_1142.
(10) (S)-3-Methyl-2-oxopentanoic acid <=> L-Isoleucine. L-Isoleucine + 2-Oxoglutarate <=> (S)-3-Methyl-2-oxopentanoic acid + L-Glutamate (R02199, EC 2.6.1.42). Catalysed by branched-chain amino acid aminotransferase: Srot_1051.

Lysine biosynthesis, succinyl-DAP pathway, aspartate => lysine (module M00016, complete in this genome)
(1) L-Aspartate => 4-Phospho-L-aspartate. ATP + L-Aspartate <=> ADP + 4-Phospho-L-aspartate (R00480, EC 2.7.2.4). Catalysed by aspartate kinase: Srot_2618.
(2) 4-Phospho-L-aspartate => L-Aspartate 4-semialdehyde. L-Aspartate 4-semialdehyde + Orthophosphate + NADP+ <=> 4-Phospho-L-aspartate + NADPH + H+ (R02291, EC 1.2.1.11). Catalysed by aspartate-semialdehyde dehydrogenase: Srot_2620.
(3) L-Aspartate 4-semialdehyde => (2S,4S)-4-Hydroxy-2,3,4,5-tetrahydrodipicolinate. L-Aspartate 4-semialdehyde + Pyruvate <=> (2S,4S)-4-Hydroxy-2,3,4,5-tetrahydrodipicolinate + H2O (R10147, EC 4.3.3.7). Catalysed by 4-hydroxy-tetrahydrodipicolinate synthase: Srot_1989.
(4) (2S,4S)-4-Hydroxy-2,3,4,5-tetrahydrodipicolinate => 2,3,4,5-Tetrahydrodipicolinate. 2,3,4,5-Tetrahydrodipicolinate + NAD+ + H2O <=> (2S,4S)-4-Hydroxy-2,3,4,5-tetrahydrodipicolinate + NADH + H+ (R04198, EC 1.17.1.8). Catalysed by 4-hydroxy-tetrahydrodipicolinate reductase: Srot_1995. Alternatively: 2,3,4,5-Tetrahydrodipicolinate + NADP+ + H2O <=> (2S,4S)-4-Hydroxy-2,3,4,5-tetrahydrodipicolinate + NADPH + H+ (R04199, EC 1.17.1.8). Catalysed by 4-hydroxy-tetrahydrodipicolinate reductase: Srot_1995.
(5) 2,3,4,5-Tetrahydrodipicolinate => N-Succinyl-2-L-amino-6-oxoheptanedioate. Succinyl-CoA + 2,3,4,5-Tetrahydrodipicolinate + H2O <=> CoA + N-Succinyl-2-L-amino-6-oxoheptanedioate (R04365, EC 2.3.1.117). Catalysed by 2,3,4,5-tetrahydropyridine-2,6-dicarboxylate N-succinyltransferase: Srot_1586.
(6) N-Succinyl-2-L-amino-6-oxoheptanedioate => N-Succinyl-LL-2,6-diaminoheptanedioate. N-Succinyl-LL-2,6-diaminoheptanedioate + 2-Oxoglutarate <=> N-Succinyl-2-L-amino-6-oxoheptanedioate + L-Glutamate (R04475, EC 2.6.1.17). Catalysed by acetylornithine/N-succinyldiaminopimelate aminotransferase: Srot_0982; N-succinyldiaminopimelate aminotransferase: Srot_2876.
(7) N-Succinyl-LL-2,6-diaminoheptanedioate => LL-2,6-Diaminoheptanedioate. N-Succinyl-LL-2,6-diaminoheptanedioate + H2O <=> Succinate + LL-2,6-Diaminoheptanedioate (R02734, EC 3.5.1.18). Catalysed by succinyl-diaminopimelate desuccinylase: Srot_1587.
(8) LL-2,6-Diaminoheptanedioate <=> meso-2,6-Diaminoheptanedioate (R02735, EC 5.1.1.7). Catalysed by diaminopimelate epimerase: Srot_0947.
(9) meso-2,6-Diaminoheptanedioate => L-Lysine. meso-2,6-Diaminoheptanedioate <=> L-Lysine + CO2 (R00451, EC 4.1.1.20). Catalysed by diaminopimelate decarboxylase: Srot_0681, Srot_0776, Srot_1256, Srot_2443.

Histidine biosynthesis, PRPP => histidine (module M00026, complete in this genome)
(1) 5-Phospho-alpha-D-ribose 1-diphosphate => 1-(5-Phospho-D-ribosyl)-ATP. 1-(5-Phospho-D-ribosyl)-ATP + Diphosphate <=> ATP + 5-Phospho-alpha-D-ribose 1-diphosphate (R01071, EC 2.4.2.17). Catalysed by ATP phosphoribosyltransferase: Srot_1867.
(2) 1-(5-Phospho-D-ribosyl)-ATP => Phosphoribosyl-AMP. 1-(5-Phospho-D-ribosyl)-ATP + H2O <=> Phosphoribosyl-AMP + Diphosphate (R04035, EC 3.6.1.31). Catalysed by phosphoribosyl-ATP pyrophosphohydrolase: Srot_1868.
(3) Phosphoribosyl-AMP => 5-(5-Phospho-D-ribosylaminoformimino)-1-(5-phosphoribosyl)-imidazole-4-carboxamide. Phosphoribosyl-AMP + H2O <=> 5-(5-Phospho-D-ribosylaminoformimino)-1-(5-phosphoribosyl)-imidazole-4-carboxamide (R04037, EC 3.5.4.19). Catalysed by phosphoribosyl-AMP cyclohydrolase: Srot_0583.
(4) 5-(5-Phospho-D-ribosylaminoformimino)-1-(5-phosphoribosyl)-imidazole-4-carboxamide <=> N-(5'-Phospho-D-1'-ribulosylformimino)-5-amino-1-(5''-phospho-D-ribosyl)-4-imidazolecarboxamide (R04640, EC 5.3.1.16). Catalysed by phosphoribosyl isomerase A: Srot_0581.
(5) N-(5'-Phospho-D-1'-ribulosylformimino)-5-amino-1-(5''-phospho-D-ribosyl)-4-imidazolecarboxamide => D-erythro-1-(Imidazol-4-yl)glycerol 3-phosphate. N-(5'-Phospho-D-1'-ribulosylformimino)-5-amino-1-(5''-phospho-D-ribosyl)-4-imidazolecarboxamide + L-Glutamine <=> D-erythro-1-(Imidazol-4-yl)glycerol 3-phosphate + 1-(5'-Phosphoribosyl)-5-amino-4-imidazolecarboxamide + L-Glutamate (R04558, EC 4.3.2.10). Catalysed by imidazole glycerol-phosphate synthase subunit HisF: Srot_0582; imidazole glycerol-phosphate synthase subunit HisH: Srot_1830.
(6) D-erythro-1-(Imidazol-4-yl)glycerol 3-phosphate => 3-(Imidazol-4-yl)-2-oxopropyl phosphate. D-erythro-1-(Imidazol-4-yl)glycerol 3-phosphate <=> 3-(Imidazol-4-yl)-2-oxopropyl phosphate + H2O (R03457, EC 4.2.1.19). Catalysed by imidazoleglycerol-phosphate dehydratase: Srot_1831.
(7) 3-(Imidazol-4-yl)-2-oxopropyl phosphate => L-Histidinol phosphate. L-Histidinol phosphate + 2-Oxoglutarate <=> 3-(Imidazol-4-yl)-2-oxopropyl phosphate + L-Glutamate (R03243, EC 2.6.1.9). Catalysed by histidinol-phosphate aminotransferase: Srot_1832.
(8) L-Histidinol phosphate => L-Histidinol. L-Histidinol phosphate + H2O <=> L-Histidinol + Orthophosphate (R03013, EC 3.1.3.15). Catalysed by histidinol-phosphatase: Srot_1746.
(9) L-Histidinol => L-Histidinal. L-Histidinol + NAD+ <=> L-Histidinal + NADH + H+ (R03012, EC 1.1.1.23). Catalysed by histidinol dehydrogenase: Srot_1833.
(10) L-Histidinal => L-Histidine. L-Histidinal + H2O + NAD+ <=> L-Histidine + NADH + H+ (R01163, EC 1.1.1.23). Catalysed by histidinol dehydrogenase: Srot_1833.

Glycolysis, core module involving three-carbon compounds (module M00002, complete in this genome)
(1) Glycerone phosphate <=> D-Glyceraldehyde 3-phosphate. D-Glyceraldehyde 3-phosphate <=> Glycerone phosphate (R01015, EC 5.3.1.1). Catalysed by triosephosphate isomerase (TIM): Srot_0618.
(2) D-Glyceraldehyde 3-phosphate <=> 3-Phospho-D-glyceroyl phosphate. D-Glyceraldehyde 3-phosphate + Orthophosphate + NAD+ <=> 3-Phospho-D-glyceroyl phosphate + NADH + H+ (R01061, EC 1.2.1.12). Catalysed by glyceraldehyde 3-phosphate dehydrogenase (phosphorylating): Srot_0616.
(3) 3-Phospho-D-glyceroyl phosphate <=> 3-Phospho-D-glycerate. ATP + 3-Phospho-D-glycerate <=> ADP + 3-Phospho-D-glyceroyl phosphate (R01512, EC 2.7.2.3). Catalysed by phosphoglycerate kinase: Srot_0617.
(4) 3-Phospho-D-glycerate <=> 2-Phospho-D-glycerate. 2-Phospho-D-glycerate <=> 3-Phospho-D-glycerate (R01518, EC 5.4.2.11). Catalysed by 2,3-bisphosphoglycerate-dependent phosphoglycerate mutase: Srot_1793.
(5) 2-Phospho-D-glycerate <=> Phosphoenolpyruvate. 2-Phospho-D-glycerate <=> Phosphoenolpyruvate + H2O (R00658, EC 4.2.1.11). Catalysed by enolase 1/2/3: Srot_1503.
(6) Phosphoenolpyruvate => Pyruvate. ATP + Pyruvate <=> ADP + Phosphoenolpyruvate (R00200, EC 2.7.1.40). Catalysed by pyruvate kinase: Srot_2057.

Threonine biosynthesis, aspartate => homoserine => threonine (module M00018, complete in this genome)
(1) L-Aspartate => 4-Phospho-L-aspartate. Reaction R00480 (Srot_2618), as in step 1 of module M00016.
(2) 4-Phospho-L-aspartate => L-Aspartate 4-semialdehyde. Reaction R02291 (Srot_2620), as in step 2 of module M00016.
(3) L-Aspartate 4-semialdehyde => L-Homoserine. L-Homoserine + NAD+ <=> L-Aspartate 4-semialdehyde + NADH + H+ (R01773, EC 1.1.1.3). Catalysed by homoserine dehydrogenase: Srot_0682. Alternatively: L-Homoserine + NADP+ <=> L-Aspartate 4-semialdehyde + NADPH + H+ (R01775, EC 1.1.1.3). Catalysed by homoserine dehydrogenase: Srot_0682.
(4) L-Homoserine => O-Phospho-L-homoserine. ATP + L-Homoserine <=> ADP + O-Phospho-L-homoserine (R01771, EC 2.7.1.39). Catalysed by homoserine kinase: Srot_0684.
(5) O-Phospho-L-homoserine => L-Threonine. O-Phospho-L-homoserine + H2O <=> L-Threonine + Orthophosphate (R01466, EC 4.2.3.1). Catalysed by threonine synthase: Srot_0683.

Ornithine biosynthesis, glutamate => ornithine (module M00028, complete in this genome)
(1) L-Glutamate => N-Acetyl-L-glutamate. Acetyl-CoA + L-Glutamate <=> CoA + N-Acetyl-L-glutamate (R00259, EC 2.3.1.1). Catalysed by amino-acid N-acetyltransferase: Srot_0929; glutamate N-acetyltransferase / amino-acid N-acetyltransferase: Srot_0980.
(2) N-Acetyl-L-glutamate => N-Acetyl-L-glutamate 5-phosphate. ATP + N-Acetyl-L-glutamate <=> ADP + N-Acetyl-L-glutamate 5-phosphate (R02649, EC 2.7.2.8). Catalysed by acetylglutamate kinase: Srot_0981.
(3) N-Acetyl-L-glutamate 5-phosphate => N-Acetyl-L-glutamate 5-semialdehyde. N-Acetyl-L-glutamate 5-semialdehyde + Orthophosphate + NADP+ <=> N-Acetyl-L-glutamate 5-phosphate + NADPH + H+ (R03443, EC 1.2.1.38). Catalysed by N-acetyl-gamma-glutamyl-phosphate reductase: Srot_0979.
(4) N-Acetyl-L-glutamate 5-semialdehyde => N-Acetylornithine. N-Acetylornithine + 2-Oxoglutarate <=> N-Acetyl-L-glutamate 5-semialdehyde + L-Glutamate (R02283, EC 2.6.1.11). Catalysed by acetylornithine/N-succinyldiaminopimelate aminotransferase: Srot_0982.
(5) N-Acetylornithine => L-Ornithine. N-Acetylornithine + L-Glutamate <=> L-Ornithine + N-Acetyl-L-glutamate (R02282, EC 2.3.1.35). Catalysed by glutamate N-acetyltransferase / amino-acid N-acetyltransferase: Srot_0980.

Pentose phosphate pathway, non-oxidative phase, fructose-6P => ribose-5P (module M00007, complete in this genome)
(1) D-Fructose 6-phosphate + D-Glyceraldehyde 3-phosphate <=> D-Erythrose 4-phosphate + D-Xylulose 5-phosphate (R01067, EC 2.2.1.1). Catalysed by transketolase: Srot_0467.
(2) D-Erythrose 4-phosphate + D-Fructose 6-phosphate <=> Sedoheptulose 7-phosphate + D-Glyceraldehyde 3-phosphate. Sedoheptulose 7-phosphate + D-Glyceraldehyde 3-phosphate <=> D-Erythrose 4-phosphate + D-Fructose 6-phosphate (R08575, EC 2.2.1.2). Catalysed by transaldolase: Srot_0466.
(3) Sedoheptulose 7-phosphate + D-Glyceraldehyde 3-phosphate <=> D-Ribose 5-phosphate + D-Xylulose 5-phosphate (R01641, EC 2.2.1.1). Catalysed by transketolase: Srot_0467.
(4) D-Xylulose 5-phosphate <=> D-Ribulose 5-phosphate. D-Ribulose 5-phosphate <=> D-Xylulose 5-phosphate (R01529, EC 5.1.3.1). Catalysed by ribulose-phosphate 3-epimerase: Srot_2654.
(5) D-Ribulose 5-phosphate <=> D-Ribose 5-phosphate. D-Ribose 5-phosphate <=> D-Ribulose 5-phosphate (R01056, EC 5.3.1.6). Catalysed by ribose 5-phosphate isomerase B: Srot_1899.

Serine biosynthesis, glycerate-3P => serine (module M00020, complete in this genome)
(1) 3-Phospho-D-glycerate <=> 3-Phosphonooxypyruvate. 3-Phospho-D-glycerate + NAD+ <=> 3-Phosphonooxypyruvate + NADH + H+ (R01513, EC 1.1.1.95). Catalysed by D-3-phosphoglycerate dehydrogenase / 2-oxoglutarate reductase: Srot_2054.
(2) 3-Phosphonooxypyruvate <=> O-Phospho-L-serine. O-Phospho-L-serine + 2-Oxoglutarate <=> 3-Phosphonooxypyruvate + L-Glutamate (R04173, EC 2.6.1.52). Catalysed by phosphoserine aminotransferase: Srot_0180.
(3) O-Phospho-L-serine => L-Serine. O-Phospho-L-serine + H2O <=> L-Serine + Orthophosphate (R00582, EC 3.1.3.3). Catalysed by phosphoserine phosphatase: Srot_1367.

Citrate cycle, first carbon oxidation, oxaloacetate => 2-oxoglutarate (module M00010, complete in this genome)
(1) Oxaloacetate + Acetyl-CoA => Citrate. Citrate + CoA <=> Acetyl-CoA + H2O + Oxaloacetate (R00351, EC 2.3.3.1, 2.3.3.5). Catalysed by citrate synthase: Srot_0185; 2-methylcitrate synthase: Srot_2884.
(2) Citrate => Isocitrate. Citrate <=> cis-Aconitate + H2O (R01325, EC 4.2.1.3). Catalysed by aconitate hydratase A / 2-methylisocitrate dehydratase: Srot_1473. Then: Isocitrate <=> cis-Aconitate + H2O (R01900, EC 4.2.1.3). Catalysed by aconitate hydratase A / 2-methylisocitrate dehydratase: Srot_1473. Alternatively: Citrate <=> Isocitrate (R01324, EC 4.2.1.3). Catalysed by aconitate hydratase A / 2-methylisocitrate dehydratase: Srot_1473.
(3) Isocitrate => 2-Oxoglutarate. Isocitrate + NADP+ <=> Oxalosuccinate + NADPH + H+ (R01899, EC 1.1.1.42). Catalysed by isocitrate dehydrogenase: Srot_1311, Srot_1886. Then: Oxalosuccinate <=> 2-Oxoglutarate + CO2 (R00268, EC 1.1.1.42). Catalysed by isocitrate dehydrogenase: Srot_1311, Srot_1886. Alternatively: Isocitrate + NADP+ <=> 2-Oxoglutarate + CO2 + NADPH + H+ (R00267, EC 1.1.1.42). Catalysed by isocitrate dehydrogenase: Srot_1311, Srot_1886.

Proline biosynthesis, glutamate => proline (module M00015, complete in this genome)
(1) L-Glutamate => L-Glutamyl 5-phosphate. ATP + L-Glutamate <=> ADP + L-Glutamyl 5-phosphate (R00239, EC 2.7.2.11). Catalysed by glutamate 5-kinase: Srot_1751.
(2) L-Glutamyl 5-phosphate => L-Glutamate 5-semialdehyde. L-Glutamate 5-semialdehyde + Orthophosphate + NADP+ <=> L-Glutamyl 5-phosphate + NADPH + H+ (R03313, EC 1.2.1.41). Catalysed by glutamate-5-semialdehyde dehydrogenase: Srot_1000.
(3) L-Glutamate 5-semialdehyde => (S)-1-Pyrroline-5-carboxylate. L-Glutamate 5-semialdehyde <=> (S)-1-Pyrroline-5-carboxylate + H2O (R03314). Non-enzymatic.
(4) (S)-1-Pyrroline-5-carboxylate => L-Proline. L-Proline + NADP+ <=> (S)-1-Pyrroline-5-carboxylate + NADPH + H+ (R01251, EC 1.5.1.2). Catalysed by pyrroline-5-carboxylate reductase: Srot_1638.

Arginine biosynthesis, ornithine => arginine (module M00844, complete in this genome)
(1) Carbamoyl phosphate + L-Ornithine => L-Citrulline. Carbamoyl phosphate + L-Ornithine <=> Orthophosphate + L-Citrulline (R01398, EC 2.1.3.3). Catalysed by ornithine carbamoyltransferase: Srot_1550.
(2) L-Citrulline + L-Aspartate => N-(L-Arginino)succinate. ATP + L-Citrulline + L-Aspartate <=> AMP + Diphosphate + N-(L-Arginino)succinate (R01954, EC 6.3.4.5). Catalysed by argininosuccinate synthase: Srot_1552.
(3) N-(L-Arginino)succinate => L-Arginine + Fumarate. N-(L-Arginino)succinate <=> Fumarate + L-Arginine (R01086, EC 4.3.2.1). Catalysed by argininosuccinate lyase: Srot_1553.

Cysteine biosynthesis, serine => cysteine (module M00021, complete in this genome)
(1) L-Serine => O-Acetyl-L-serine. L-Serine + Acetyl-CoA <=> O-Acetyl-L-serine + CoA (R00586, EC 2.3.1.30). Catalysed by serine O-acetyltransferase: Srot_0301.
(2) O-Acetyl-L-serine + Hydrogen sulfide => L-Cysteine. O-Acetyl-L-serine + Hydrogen sulfide <=> L-Cysteine + Acetate (R00897, EC 2.5.1.47). Catalysed by cysteine synthase: Srot_0302, Srot_2440.

Cysteine biosynthesis, homocysteine + serine => cysteine (module M00338, complete in this genome)
(1) L-Serine + L-Homocysteine => L-Cystathionine. L-Serine + L-Homocysteine <=> L-Cystathionine + H2O (R01290, EC 4.2.1.22). Catalysed by cystathionine beta-synthase: Srot_0777, Srot_1980.
(2) L-Cystathionine => L-Cysteine. L-Cystathionine + H2O <=> L-Cysteine + Ammonia + 2-Oxobutanoate (R01001, EC 4.4.1.1). Catalysed by cystathionine gamma-lyase: Srot_2032.

Methionine biosynthesis, aspartate => homoserine => methionine (module M00017, partly present)
(1) L-Aspartate => 4-Phospho-L-aspartate. Reaction R00480 (Srot_2618), as in step 1 of module M00016.
(2) 4-Phospho-L-aspartate => L-Aspartate 4-semialdehyde. Reaction R02291 (Srot_2620), as in step 2 of module M00016.
(3) L-Aspartate 4-semialdehyde => L-Homoserine. Reaction R01773 (Srot_0682), as in step 3 of module M00018. Alternatively: Reaction R01775 (Srot_0682), as in step 3 of module M00018.
(4) L-Homoserine => O-Succinyl-L-homoserine. Succinyl-CoA + L-Homoserine <=> CoA + O-Succinyl-L-homoserine (R01777, EC 2.3.1.46). Catalysed by homoserine O-acetyltransferase/O-succinyltransferase: Srot_1888.
(5) O-Succinyl-L-homoserine => L-Cystathionine. O-Succinyl-L-homoserine + L-Cysteine <=> L-Cystathionine + Succinate (R03260, EC 2.5.1.48). Catalysed by cystathionine gamma-synthase: Srot_1979.
(6) From the product of step 3: L-Homoserine => O-Phospho-L-homoserine. Reaction R01771 (Srot_0684), as in step 4 of module M00018.
(7) O-Phospho-L-homoserine => L-Cystathionine. Reaction R13363. No gene is listed for this step.
(8) L-Cystathionine => L-Homocysteine. Reaction R01286. No gene is listed for this step.
(9) L-Homocysteine => L-Methionine. 5-Methyltetrahydropteroyltri-L-glutamate + L-Homocysteine <=> Tetrahydropteroyltri-L-glutamate + L-Methionine (R04405, EC 2.1.1.14). Catalysed by 5-methyltetrahydropteroyltriglutamate--homocysteine methyltransferase: Srot_1909, Srot_2877.

Shikimate pathway, phosphoenolpyruvate + erythrose-4P => chorismate (module M00022, partly present)
(1) Phosphoenolpyruvate + D-Erythrose 4-phosphate => 2-Dehydro-3-deoxy-D-arabino-heptonate 7-phosphate. Phosphoenolpyruvate + D-Erythrose 4-phosphate + H2O <=> 2-Dehydro-3-deoxy-D-arabino-heptonate 7-phosphate + Orthophosphate (R01826, EC 2.5.1.54). Catalysed by 3-deoxy-7-phosphoheptulonate synthase: Srot_1070.
(2) 2-Dehydro-3-deoxy-D-arabino-heptonate 7-phosphate => 3-Dehydroquinate. 2-Dehydro-3-deoxy-D-arabino-heptonate 7-phosphate <=> 3-Dehydroquinate + Orthophosphate (R03083, EC 4.2.3.4). Catalysed by 3-dehydroquinate synthase: Srot_1922.
(3) 3-Dehydroquinate => 3-Dehydroshikimate. 3-Dehydroquinate <=> 3-Dehydroshikimate + H2O (R03084, EC 4.2.1.10). Catalysed by 3-dehydroquinate dehydratase II: Srot_1873.
(4) 3-Dehydroshikimate => Shikimate. Reaction R02413. No gene is listed for this step.
(5) Shikimate => Shikimate 3-phosphate. ATP + Shikimate <=> ADP + Shikimate 3-phosphate (R02412, EC 2.7.1.71). Catalysed by shikimate kinase: Srot_1923.
(6) Shikimate 3-phosphate => 5-O-(1-Carboxyvinyl)-3-phosphoshikimate. Phosphoenolpyruvate + Shikimate 3-phosphate <=> Orthophosphate + 5-O-(1-Carboxyvinyl)-3-phosphoshikimate (R03460, EC 2.5.1.19). Catalysed by 3-phosphoshikimate 1-carboxyvinyltransferase: Srot_2199.
(7) 5-O-(1-Carboxyvinyl)-3-phosphoshikimate => Chorismate. 5-O-(1-Carboxyvinyl)-3-phosphoshikimate <=> Chorismate + Orthophosphate (R01714, EC 4.2.3.5). Catalysed by chorismate synthase: Srot_1924.

Tryptophan biosynthesis, chorismate => tryptophan (module M00023, partly present)
(1) Chorismate => Anthranilate. Chorismate + Ammonia <=> Anthranilate + Pyruvate + H2O (R00985, EC 4.1.3.27). Catalysed by anthranilate synthase component I: Srot_0457. Alternatively: Chorismate + L-Glutamine <=> Anthranilate + Pyruvate + L-Glutamate (R00986, EC 4.1.3.27). Catalysed by anthranilate synthase component I: Srot_0457.
(2) Anthranilate => N-(5-Phospho-D-ribosyl)anthranilate. N-(5-Phospho-D-ribosyl)anthranilate + Diphosphate <=> Anthranilate + 5-Phospho-alpha-D-ribose 1-diphosphate (R01073, EC 2.4.2.18). Catalysed by anthranilate phosphoribosyltransferase: Srot_1063.
(3) N-(5-Phospho-D-ribosyl)anthranilate <=> 1-(2-Carboxyphenylamino)-1-deoxy-D-ribulose 5-phosphate (R03509, EC 5.3.1.24). Catalysed by phosphoribosyl isomerase A: Srot_0581.
(4) 1-(2-Carboxyphenylamino)-1-deoxy-D-ribulose 5-phosphate => Indoleglycerol phosphate. 1-(2-Carboxyphenylamino)-1-deoxy-D-ribulose 5-phosphate <=> Indoleglycerol phosphate + CO2 + H2O (R03508, EC 4.1.1.48). Catalysed by indole-3-glycerol phosphate synthase: Srot_0455.
(5) Indoleglycerol phosphate => L-Tryptophan. L-Serine + Indoleglycerol phosphate <=> L-Tryptophan + D-Glyceraldehyde 3-phosphate + H2O (R02722, EC 4.2.1.20). Catalysed by tryptophan synthase alpha chain: Srot_0453; tryptophan synthase beta chain: Srot_0454.

Phenylalanine biosynthesis, chorismate => phenylpyruvate => phenylalanine (module M00024, partly present)
(1) Chorismate <=> Prephenate (R01715, EC 5.4.99.5). Catalysed by chorismate mutase: Srot_0489, Srot_2634.
(2) Prephenate => Phenylpyruvate. Prephenate <=> Phenylpyruvate + H2O + CO2 (R01373, EC 4.2.1.51). Catalysed by prephenate dehydratase: Srot_0313.
(3) Phenylpyruvate => L-Phenylalanine. L-Phenylalanine + 2-Oxoglutarate <=> Phenylpyruvate + L-Glutamate (R00694, EC 2.6.1.9). Catalysed by histidinol-phosphate aminotransferase: Srot_1832.

Tyrosine biosynthesis, chorismate => HPP => tyrosine (module M00025, partly present)
(1) Chorismate => Prephenate. Reaction R01715 (Srot_0489, Srot_2634), as in step 1 of module M00024.
(2) Prephenate => 3-(4-Hydroxyphenyl)pyruvate. Prephenate + NAD+ <=> 3-(4-Hydroxyphenyl)pyruvate + CO2 + NADH + H+ (R01728, EC 1.3.1.12). Catalysed by prephenate dehydrogenase: Srot_0540.
(3) 3-(4-Hydroxyphenyl)pyruvate => L-Tyrosine. L-Tyrosine + 2-Oxoglutarate <=> 3-(4-Hydroxyphenyl)pyruvate + L-Glutamate (R00734, EC 2.6.1.9). Catalysed by histidinol-phosphate aminotransferase: Srot_1832.

Isoleucine biosynthesis, pyruvate => 2-oxobutanoate (module M00535, partly present)
(1) Pyruvate => (R)-2-Methylmalate. Reaction R07399. No gene is listed for this step.
(2) (R)-2-Methylmalate => 2-Methylmaleate. (R)-2-Methylmalate <=> 2-Methylmaleate + H2O (R03896, EC 4.2.1.35). Catalysed by 3-isopropylmalate/(R)-2-methylmalate dehydratase large subunit: Srot_1397; 3-isopropylmalate/(R)-2-methylmalate dehydratase small subunit: Srot_1398.
(3) 2-Methylmaleate => D-erythro-3-Methylmalate. 2-Methylmaleate + H2O <=> D-erythro-3-Methylmalate (R03898, EC 4.2.1.35). Catalysed by 3-isopropylmalate/(R)-2-methylmalate dehydratase large subunit: Srot_1397; 3-isopropylmalate/(R)-2-methylmalate dehydratase small subunit: Srot_1398.
(4) D-erythro-3-Methylmalate => 2-Oxobutanoate. 2-Oxobutanoate + CO2 + NADH + H+ <=> D-erythro-3-Methylmalate + NAD+ (R00994, EC 1.1.1.85). Catalysed by 3-isopropylmalate dehydrogenase: Srot_2053.

Formaldehyde assimilation, ribulose monophosphate pathway (module M00345, partly present)
(1) D-Ribulose 5-phosphate + Formaldehyde <=> D-arabino-Hex-3-ulose 6-phosphate. Reaction R05338. No gene is listed for this step.
(2) D-arabino-Hex-3-ulose 6-phosphate <=> D-Fructose 6-phosphate. Reaction R05339. No gene is listed for this step.
(3) D-Fructose 6-phosphate <=> D-Fructose 1,6-bisphosphate. ATP + D-Fructose 6-phosphate <=> ADP + D-Fructose 1,6-bisphosphate (R00756, EC 2.7.1.11). Catalysed by ATP-dependent phosphofructokinase / diphosphate-dependent phosphofructokinase: Srot_1137.
(4) D-Fructose 1,6-bisphosphate <=> D-Glyceraldehyde 3-phosphate. D-Fructose 1,6-bisphosphate <=> Glycerone phosphate + D-Glyceraldehyde 3-phosphate (R01068, EC 4.1.2.13). Catalysed by fructose-bisphosphate aldolase, class II: Srot_1615.

Further reactions
- L-Threonine => 2-Oxobutanoate. L-Threonine <=> 2-Oxobutanoate + Ammonia (R00996, EC 4.3.1.19). Catalysed by threonine dehydratase: Srot_1131, Srot_1653.
- L-Methionine => S-Adenosyl-L-methionine. Orthophosphate + Diphosphate + S-Adenosyl-L-methionine <=> ATP + L-Methionine + H2O (R00177, EC 2.5.1.6). Catalysed by S-adenosylmethionine synthetase: Srot_2293.
- S-Adenosyl-L-homocysteine => S-Ribosyl-L-homocysteine. S-Adenosyl-L-homocysteine + H2O <=> S-Ribosyl-L-homocysteine + Adenine (R00194, EC 3.2.2.9). Catalysed by adenosylhomocysteine nucleosidase: Srot_1282.
- L-Arogenate => L-Phenylalanine. L-Arogenate <=> L-Phenylalanine + H2O + CO2 (R00691, EC 4.2.1.51). Catalysed by prephenate dehydratase: Srot_0313.
- D-Ribose 5-phosphate => 5-Phospho-alpha-D-ribose 1-diphosphate. ATP + D-Ribose 5-phosphate <=> AMP + 5-Phospho-alpha-D-ribose 1-diphosphate (R01049, EC 2.7.6.1). Catalysed by ribose-phosphate pyrophosphokinase: Srot_2686.
- Pyruvate => Oxaloacetate. ATP + Pyruvate + HCO3- <=> ADP + Orthophosphate + Oxaloacetate (R00344, EC 6.4.1.1). Catalysed by pyruvate carboxylase: Srot_1302.
- 3-Methyl-2-oxobutanoic acid => alpha-Isopropylmalate. alpha-Isopropylmalate + CoA <=> Acetyl-CoA + 3-Methyl-2-oxobutanoic acid + H2O (R01213, EC 2.3.3.13). Catalysed by 2-isopropylmalate synthase: Srot_2643.
- alpha-Isopropylmalate => (2R,3S)-3-Isopropylmalate. (2R,3S)-3-Isopropylmalate <=> alpha-Isopropylmalate (R10170, EC 4.2.1.33). Catalysed by 3-isopropylmalate/(R)-2-methylmalate dehydratase large subunit: Srot_1397; 3-isopropylmalate/(R)-2-methylmalate dehydratase small subunit: Srot_1398.
- (2R,3S)-3-Isopropylmalate => 4-Methyl-2-oxopentanoate. (2R,3S)-3-Isopropylmalate + NAD+ <=> 4-Methyl-2-oxopentanoate + CO2 + NADH + H+ (R10052, EC 1.1.1.85). Catalysed by 3-isopropylmalate dehydrogenase: Srot_2053.
- L-Aspartate => L-Asparagine. ATP + L-Aspartate + L-Glutamine + H2O <=> AMP + Diphosphate + L-Asparagine + L-Glutamate (R00578, EC 6.3.5.4). Catalysed by asparagine synthase (glutamine-hydrolysing): Srot_1055.
- L-Glutamate => L-Glutamine. ATP + L-Glutamate + Ammonia <=> ADP + Orthophosphate + L-Glutamine (R00253, EC 6.3.1.2). Catalysed by glutamine synthetase: Srot_0533, Srot_0812, Srot_0813.
- L-Glutamine => L-Glutamate. 2 L-Glutamate + NADP+ <=> L-Glutamine + 2-Oxoglutarate + NADPH + H+ (R00114, EC 1.4.1.13). Catalysed by glutamate synthase (NADPH) large chain: Srot_0384, Srot_2679; glutamate synthase (NADPH) small chain: Srot_0385.
- Glycine <=> L-Serine. 5,10-Methylenetetrahydrofolate + Glycine + H2O <=> Tetrahydrofolate + L-Serine (R00945, EC 2.1.2.1). Catalysed by glycine hydroxymethyltransferase: Srot_2593.
- L-Serine => Pyruvate. L-Serine <=> Pyruvate + Ammonia (R00220, EC 4.3.1.19). Catalysed by threonine dehydratase: Srot_1131, Srot_1653.
- 2-Oxoglutarate <=> L-Glutamate. L-Alanine + 2-Oxoglutarate <=> Pyruvate + L-Glutamate (R00258, EC 2.6.1.2). Catalysed by alanine-synthesizing transaminase: Srot_1230.
- (S)-1-Pyrroline-5-carboxylate => L-Proline. L-Proline + NAD+ <=> (S)-1-Pyrroline-5-carboxylate + NADH + H+ (R01248, EC 1.5.1.2). Catalysed by pyrroline-5-carboxylate reductase: Srot_1638.
- O-Phospho-L-serine => L-Cysteine. O-Phospho-L-serine + Hydrogen sulfide <=> L-Cysteine + Orthophosphate (R07274, EC 2.5.1.47). Catalysed by cysteine synthase: Srot_0302, Srot_2440.
- L-Histidinol => L-Histidine. L-Histidinol + 2 NAD+ + H2O <=> L-Histidine + 2 NADH + 2 H+ (R01158, EC 1.1.1.23). Catalysed by histidinol dehydrogenase: Srot_1833.
- L-Leucine <=> 4-Methyl-2-oxopentanoate. L-Leucine + 2-Oxoglutarate <=> 4-Methyl-2-oxopentanoate + L-Glutamate (R01090, EC 2.6.1.42). Catalysed by branched-chain amino acid aminotransferase: Srot_1051.

Modules complete in this genome
- Valine/isoleucine biosynthesis, pyruvate => valine / 2-oxobutanoate => isoleucine (M00019)
- Serine biosynthesis, glycerate-3P => serine (M00020)
- Cysteine biosynthesis, serine => cysteine (M00021)
- Histidine biosynthesis, PRPP => histidine (M00026)
- Ornithine biosynthesis, glutamate => ornithine (M00028)
- Cysteine biosynthesis, homocysteine + serine => cysteine (M00338)
- Citrate cycle, first carbon oxidation, oxaloacetate => 2-oxoglutarate (M00010)
- Glycolysis, core module involving three-carbon compounds (M00002)
- PRPP biosynthesis, ribose-5P => PRPP (M00005)
- Pentose phosphate pathway, non-oxidative phase, fructose-6P => ribose-5P (M00007)
- Proline biosynthesis, glutamate => proline (M00015)
- Lysine biosynthesis, succinyl-DAP pathway, aspartate => lysine (M00016)
- Threonine biosynthesis, aspartate => homoserine => threonine (M00018)
- Isoleucine biosynthesis, threonine => 2-oxobutanoate => isoleucine (M00570)
- Leucine biosynthesis, 2-oxoisovalerate => 2-oxoisocaproate (M00432)
- Arginine biosynthesis, ornithine => arginine (M00844)
